Pathway: Polyketide sugar unit biosynthesis - Alteromonas sp. D210916BOD_24
KEGG pathway altd00523
Organism: Alteromonas sp. D210916BOD_24 (Prokaryotes > Bacteria > other Gammaproteobacteria > Alteromonas)
Derived from the reference map by orthology, which does not show that the pathway is active here.
Only part of this genome's gene assignments is listed here.
Class: Metabolism > Metabolism of terpenoids and polyketides

## dTDP-L-Rha biosynthesis, Glc-1P => dTDP-L-Rha (module M00793, complete in this genome)
Step 1: D-Glucose 1-phosphate => dTDP-glucose. Reaction R02328.
Step 2: dTDP-glucose => dTDP-4-oxo-6-deoxy-D-glucose. dTDP-glucose <=> dTDP-4-oxo-6-deoxy-D-glucose + H2O (R06513, EC 4.2.1.46). Catalysed by dTDP-glucose 4,6-dehydratase: rfbB (D210916_27540).
Step 3: dTDP-4-oxo-6-deoxy-D-glucose => dTDP-4-dehydro-beta-L-rhamnose. Reaction R06514.
Step 4: dTDP-4-dehydro-beta-L-rhamnose => dTDP-L-rhamnose. dTDP-L-rhamnose + NADP+ <=> dTDP-4-dehydro-beta-L-rhamnose + NADPH + H+ (R02777, EC 1.1.1.133). Catalysed by dTDP-4-dehydrorhamnose reductase: rfbD (D210916_27550).

## Modules complete in this genome
* dTDP-L-Rha biosynthesis, Glc-1P => dTDP-L-Rha (M00793)
